KBase model GCF_000018685.1: One carbon pool by folate
Organism: Lachnoclostridium phytofermentans ISDg
7 reactions and 4 genes.
The model file names no subsystems; reactions are grouped by the subsystem or pathway that their identifiers have in BiGG, VMH, KEGG or MetaCyc, so a group may be only a fragment of its pathway.

1. 5-methyltetrahydrofolate:NADP+ oxidoreductase, EC 1.5.1.20
   NADP + 5-Methyltetrahydrofolate <-> NADPH + H+ + 5-10-Methylenetetrahydrofolate  (cytosol)
   Genes: CPHY_RS16125

2. 5,10-methylenetetrahydrofolate:NADP+ oxidoreductase, EC 1.5.1.5
   NADP + 5-10-Methylenetetrahydrofolate <-> NADPH + 5-10-Methenyltetrahydrofolate  (cytosol)
   Genes: CPHY_RS12680

3. 5,10-Methenyltetrahydrofolate 5-hydrolase(decyclizing), EC 3.5.4.9
   H2O + 5-10-Methenyltetrahydrofolate <-> H+ + 10-Formyltetrahydrofolate  (cytosol)
   Genes: CPHY_RS14195 or CPHY_RS12680

4. Formate:tetrahydrofolate ligase (ADP-forming), EC 6.3.4.3
   ATP + Formate + Tetrahydrofolate <-> ADP + Phosphate + 10-Formyltetrahydrofolate  (cytosol)
   Genes: CPHY_RS14195

5. 5-methyltetrahydrofolate:NAD+ oxidoreductase, EC 1.5.1.20
   NAD + 5-Methyltetrahydrofolate <-> NADH + H+ + 5-10-Methylenetetrahydrofolate  (cytosol)
   Genes: CPHY_RS16125

6. 5-Formyltetrahydrofolate cyclo-ligase (ADP-forming), EC 6.3.3.2
   ATP + 5-Formyltetrahydrofolate -> ADP + Phosphate + 5-10-Methenyltetrahydrofolate  (cytosol)
   Genes: CPHY_RS13420

7. 5,6,7,8-Tetrahydrofolate:NADP+ oxidoreductase, EC 1.5.1.3
   NADPH + H+ + Dihydrofolate -> NADP + Tetrahydrofolate  (cytosol)